One subsystem of AGORA2 Lactobacillus paracasei UCD174, a genome-scale metabolic model of Lactobacillus paracasei UCD174, version 2.01: 10 reactions and 10 genes.
Reactions are grouped by the subsystem they have in other AGORA2 strains.

1. 2 dehydropantoate formaldehyde lyase 3 methyl 2 oxobutanoate forming
   2-Dehydropantoate ⇌ 3-methyl-2-oxobutanoate + formaldehyde  (cytoplasm)
   Genes: LCAUCD174_RS05625

2. acyl-carrier protein synthase, EC 2.7.8.7
   apoprotein + CoA → acyl carrier protein + H+ + adenosine 3,5-bismonophosphate(4-)  (cytoplasm)
   Genes: LCAUCD174_RS01675 or LCAUCD174_RS02590 or WP_032768452.1

3. 2-dehydropantoate 2-reductase, EC 1.1.1.169
   2-Dehydropantoate + H+ + NADPH → NADP+ + (R)-Pantoate  (cytoplasm)
   Genes: 1051659.3.1587.peg

4. Pantothenate Kinase, EC 2.7.1.33
   ATP + (R)-Pantothenate → D-4-Phosphopantothenate + ADP + H+  (cytoplasm)
   Genes: 1051659.3.2233_7.peg

5. Phosphopantothenate-Cysteine Ligase, EC 6.3.2.-, 6.3.2.5
   D-4-Phosphopantothenate + ATP + L-cysteine → N-((R)-4-Phosphopantothenoyl)-L-cysteine + AMP + H+ + Diphosphate  (cytoplasm)
   Genes: LCAUCD174_RS06255

6. Phosphopantothenoylcysteine Decarboxylase, EC 4.1.1.36
   N-((R)-4-Phosphopantothenoyl)-L-cysteine + H+ → CO2 + Pantetheine 4-phosphate  (cytoplasm)
   Genes: 1051659.3.1776.peg

7. Phosphopantetheine Adenylyltransferase (Ec 2.7.7.3)
   ATP + H+ + Pantetheine 4-phosphate → Dephospho-CoA + Diphosphate  (cytoplasm)
   Genes: 1051659.3.1405_15.peg

8. Dephospho Coenzyme A Kinase, EC 2.7.1.24
   ATP + Dephospho-CoA → ADP + CoA + H+  (cytoplasm)
   Genes: 1051659.3.1870_12.peg

9. ATP:Pantothenate 4-Phosphotransferase, EC 2.7.1.33
   ATP + pantetheine ⇌ ADP + H+ + Pantetheine 4-phosphate  (cytoplasm)
   Genes: 1051659.3.2233_7.peg

10. (R)-4-Phosphopantothenate:L-Cysteine Ligase Ec:6.3.2.5
   D-4-Phosphopantothenate + CTP + L-cysteine → N-((R)-4-Phosphopantothenoyl)-L-cysteine + CMP + H+ + Diphosphate  (cytoplasm)
   Genes: 1051659.3.1776.peg

Genes: LCAUCD174_RS05625, LCAUCD174_RS01675, LCAUCD174_RS02590, WP_032768452.1, 1051659.3.1870_12.peg, 1051659.3.1587.peg, 1051659.3.2233_7.peg, 1051659.3.1776.peg, LCAUCD174_RS06255, 1051659.3.1405_15.peg

Subsystem: CoA synthesis